# Nicotinate and nicotinamide metabolism - Sphingobium sp. WTD-1
KEGG pathway spwt00760
Organism: Sphingobium sp. WTD-1 (Prokaryotes > Bacteria > Alphaproteobacteria > Sphingobium)
The steps and any description are KEGG's general ones. This genome's genes are matched to them by orthology.
Only part of this genome's gene assignments is listed here.
Class: Metabolism > Metabolism of cofactors and vitamins

NAD biosynthesis, aspartate => quinolinate => NAD (module M00115, partly present)
(1) L-Aspartate => Iminoaspartate. L-Aspartate + Oxygen <=> Iminoaspartate + Hydrogen peroxide (R00481, EC 1.4.3.16). Catalysed by L-aspartate oxidase: nadB (N6H05_10980).
(2) Iminoaspartate => Quinolinate. Quinolinate + 2 H2O + Orthophosphate <=> Iminoaspartate + Glycerone phosphate (R04292, EC 2.5.1.72). Catalysed by quinolinate synthase: nadA (N6H05_23695).
(3) Quinolinate => Nicotinate D-ribonucleotide. Nicotinate D-ribonucleotide + Diphosphate + CO2 <=> Quinolinate + 5-Phospho-alpha-D-ribose 1-diphosphate (R03348, EC 2.4.2.19). Catalysed by nicotinate-nucleotide pyrophosphorylase (carboxylating): nadC (N6H05_23680).
(4) Nicotinate D-ribonucleotide <=> Deamino-NAD+. Reaction R03005.
(5) Deamino-NAD+ => NAD+. Reaction R00189 or R00257.

Further reactions
- Succinate semialdehyde => Succinate. Succinate semialdehyde + NAD+ + H2O <=> Succinate + NADH + H+ (R00713, EC 1.2.1.16). Catalysed by succinate-semialdehyde dehydrogenase / glutarate-semialdehyde dehydrogenase: N6H05_05225.
- Succinate semialdehyde => Succinate. Succinate semialdehyde + NADP+ + H2O <=> Succinate + NADPH + H+ (R00714, EC 1.2.1.16, 1.2.1.79). Catalysed by succinate-semialdehyde dehydrogenase / glutarate-semialdehyde dehydrogenase: N6H05_05225.
- Nicotinate D-ribonucleotide <=> Nicotinate. Nicotinate D-ribonucleotide + Diphosphate + ADP + Orthophosphate <=> Nicotinate + 5-Phospho-alpha-D-ribose 1-diphosphate + ATP + H2O + H+ (R01724, EC 6.3.4.21). Catalysed by nicotinate phosphoribosyltransferase: pncB (N6H05_17065).
- Nicotinate D-ribonucleotide => Nicotinate D-ribonucleoside. Nicotinate D-ribonucleotide + H2O <=> Nicotinate D-ribonucleoside + Orthophosphate (R03346, EC 3.1.3.5). Catalysed by 5'/3'-nucleotidase: surE (N6H05_21325).
- Deamino-NAD+ => Nicotinate D-ribonucleotide. Deamino-NAD+ + H2O <=> AMP + Nicotinate D-ribonucleotide (R03004, EC 3.6.1.22, 3.6.1.9). Catalysed by NAD+ diphosphatase: nudC (N6H05_03980); nucleoside triphosphate diphosphatase: mazG (N6H05_15690).
- NAD+ => Nicotinamide D-ribonucleotide. NAD+ + H2O <=> AMP + Nicotinamide D-ribonucleotide (R00103, EC 3.6.1.22, 3.6.1.9). Catalysed by NAD+ diphosphatase: nudC; nucleoside triphosphate diphosphatase: mazG.
- NAD+ <=> NADP+. NADPH + NAD+ + H+ <=> NADP+ + NADH + H+ (R13176, EC 7.1.1.1). Catalysed by proton-translocating NAD(P)+ transhydrogenase subunit beta: N6H05_11885.
- Nicotinamide D-ribonucleotide => Nicotinamide-beta-riboside. Nicotinamide D-ribonucleotide + H2O <=> Nicotinamide-beta-riboside + Orthophosphate (R02323, EC 3.1.3.5). Catalysed by 5'/3'-nucleotidase: surE.
